One subsystem of Path2Models BMID000000141203, a genome-scale metabolic model of Haemophilus somnus (strain 2336): 2 reactions and 6 genes.
The model assigns no subsystems; reactions are grouped by the KEGG pathway of their KEGG reaction, so a group may be only a fragment of its pathway. Arrows are two-way because the pipeline did not curate directions.

1. D-alanine:D-alanine ligase (ADP-forming), EC 6.3.2.4
   H(+) + D-alanyl-D-alanine + ADP + phosphate <-> 2 D-alanine zwitterion + ATP  (intracellular)
   Genes: HSM_RS03210 or MetaCyc_GHWT_651_MONOMER

2. alanine racemase, EC 5.1.1.1
   D-alanine zwitterion <-> L-alanine zwitterion  (intracellular)
   Genes: alr or MetaCyc_GHWT_358_MONOMER or MetaCyc_GHWT_98_MONOMER or MetaCyc_GHWT_1449_MONOMER

Subsystem: D-Alanine metabolism